Pyruvate metabolism in Clostridium perfringens (metagenomic species pangenome msp_0792)
Subsystem of Gut microbiome atlas model msp_0792, a genome-scale metabolic model of Clostridium perfringens (metagenomic species pangenome msp_0792). It holds 12 reactions.
The model file names no subsystems; reactions are grouped by the subsystem or pathway that their identifiers have in BiGG, VMH, KEGG or MetaCyc, so a group may be only a fragment of its pathway.

reaction | equation | compartment | EC | gene rule | PMID
ATP:pyruvate,orthophosphate phosphotransferase | PPi + AMP + Phosphoenolpyruvate → ATP + Phosphate + Pyruvate + H+ | cytosol | 2.7.9.1 | - | -
Acetyl-CoA:formate C-acetyltransferase | CoA + Pyruvate → Acetyl-CoA + Formate | cytosol | 2.3.1.54 | - | -
Acetyl-CoA:propanoate CoA-transferase | Acetyl-CoA + Propionate ⇌ Acetate + Propionyl-CoA | cytosol | 2.8.3.1 | - | -
(S)-Malate:NADP+ oxidoreductase(oxaloacetate-decarboxylating) | NAD + L-Malate ⇌ NADH + CO2 + Pyruvate | cytosol | 1.1.1.38, 1.1.1.39, 1.1.1.40, 4.1.1.3 | - | -
(S)-Malate:NADP+ oxidoreductase(oxaloacetate-decarboxylating) | NADP + L-Malate ⇌ NADPH + CO2 + Pyruvate | cytosol | 1.1.1.38, 1.1.1.39, 1.1.1.40, 4.1.1.3 | - | -
(R)-Lactate:NAD+ oxidoreductase | NADH + Pyruvate + H+ → NAD + D-Lactate | cytosol | 1.1.1.28 | - | -
(R)-Lactate:ferricytochrome-c 2-oxidoreductase | 2 Cytochrome c3+ + D-Lactate → Pyruvate + 2 H+ + 2 Cytochrome c2+ | cytosol | 1.1.2.4, 1.1.2.5 | - | -
Acetyl phosphate phosphohydrolase | H2O + Acetylphosphate → Phosphate + Acetate + 2 H+ | cytosol | 3.6.1.7 | - | -
Orthophosphate:oxaloacetate carboxyl-lyase (phosphorylating) | H2O + CO2 + Phosphoenolpyruvate → Phosphate + Oxaloacetate + 2 H+ | cytosol | 4.1.1.31 | - | -
S-(2-Hydroxyacyl)glutathione hydrolase | H2O + (R)-S-Lactoylglutathione → GSH + H+ + D-Lactate | cytosol | 3.1.2.6 | - | -
NTP:pyruvate O2-phosphotransferase | Phosphoenolpyruvate + NDP → Pyruvate + NTP | cytosol | 2.7.1.40 | - | -
(R)-S-Lactoylglutathione methylglyoxal-lyase (isomerizing) | (R)-S-Lactoylglutathione → GSH + 2-Oxopropanal | cytosol | 4.4.1.5 | - | -